Pentose phosphate pathway - Brucella abortus BDW
KEGG pathway babb00030
Organism: Brucella abortus BDW (Prokaryotes > Bacteria > Alphaproteobacteria > Brucella)
The steps and any description are KEGG's general ones. This genome's genes are matched to them by orthology.
Class: Metabolism > Carbohydrate metabolism

[Pentose phosphate pathway (Pentose phosphate cycle) (module M00004, complete in this genome)]
1. beta-D-Glucose 6-phosphate => D-Glucono-1,5-lactone 6-phosphate. beta-D-Glucose 6-phosphate + NADP+ <=> D-Glucono-1,5-lactone 6-phosphate + NADPH + H+ (R02736, EC 1.1.1.363, 1.1.1.49). Catalysed by glucose-6-phosphate 1-dehydrogenase: zwf (DK48_2244). Alternatively: beta-D-Glucose 6-phosphate + NAD+ <=> D-Glucono-1,5-lactone 6-phosphate + NADH + H+ (R10907, EC 1.1.1.363). Catalysed by glucose-6-phosphate 1-dehydrogenase: zwf.
2. D-Glucono-1,5-lactone 6-phosphate => 6-Phospho-D-gluconate. D-Glucono-1,5-lactone 6-phosphate + H2O <=> 6-Phospho-D-gluconate (R02035, EC 3.1.1.31). Catalysed by 6-phosphogluconolactonase: pgl (DK48_2245).
3. 6-Phospho-D-gluconate => D-Ribulose 5-phosphate. 6-Phospho-D-gluconate + NADP+ <=> D-Ribulose 5-phosphate + CO2 + NADPH + H+ (R01528, EC 1.1.1.44). Catalysed by 6-phosphogluconate dehydrogenase: gnd (DK48_2586). Alternatively: 6-Phospho-D-gluconate + NAD+ <=> D-Ribulose 5-phosphate + CO2 + NADH + H+ (R10221, EC 1.1.1.343). Catalysed by 6-phosphogluconate dehydrogenase: gnd.
4. D-Ribulose 5-phosphate <=> D-Xylulose 5-phosphate (R01529, EC 5.1.3.1). Catalysed by ribulose-phosphate 3-epimerase: rpe (DK48_1256).
5. From the product of step 3: D-Ribulose 5-phosphate <=> D-Ribose 5-phosphate. D-Ribose 5-phosphate <=> D-Ribulose 5-phosphate (R01056, EC 5.3.1.6). Catalysed by ribose 5-phosphate isomerase A: rpiA (DK48_1104).
6. D-Ribose 5-phosphate + D-Xylulose 5-phosphate <=> Sedoheptulose 7-phosphate + D-Glyceraldehyde 3-phosphate. Sedoheptulose 7-phosphate + D-Glyceraldehyde 3-phosphate <=> D-Ribose 5-phosphate + D-Xylulose 5-phosphate (R01641, EC 2.2.1.1). Catalysed by transketolase: tkt (DK48_431).
7. Sedoheptulose 7-phosphate + D-Glyceraldehyde 3-phosphate <=> D-Erythrose 4-phosphate + D-Fructose 6-phosphate (R08575, EC 2.2.1.2). Catalysed by transaldolase: fsa (DK48_365).
8. D-Erythrose 4-phosphate + D-Xylulose 5-phosphate <=> D-Fructose 6-phosphate + D-Glyceraldehyde 3-phosphate. D-Fructose 6-phosphate + D-Glyceraldehyde 3-phosphate <=> D-Erythrose 4-phosphate + D-Xylulose 5-phosphate (R01067, EC 2.2.1.1). Catalysed by transketolase: tkt.
9. D-Fructose 6-phosphate <=> alpha-D-Glucose 6-phosphate. alpha-D-Glucose 6-phosphate <=> D-Fructose 6-phosphate (R13199, EC 5.3.1.9). Catalysed by glucose-6-phosphate isomerase: DK48_1790.
10. alpha-D-Glucose 6-phosphate <=> beta-D-Glucose 6-phosphate (R02739, EC 5.3.1.9). Catalysed by glucose-6-phosphate isomerase: DK48_1790.

[Entner-Doudoroff pathway, glucose-6P => glyceraldehyde-3P + pyruvate (module M00008, complete in this genome)]
1. beta-D-Glucose 6-phosphate => D-Glucono-1,5-lactone 6-phosphate. Reaction R02736 (zwf), as in step 1 of module M00004.
2. D-Glucono-1,5-lactone 6-phosphate => 6-Phospho-D-gluconate. Reaction R02035 (pgl), as in step 2 of module M00004.
3. 6-Phospho-D-gluconate => 2-Dehydro-3-deoxy-6-phospho-D-gluconate. 6-Phospho-D-gluconate <=> 2-Dehydro-3-deoxy-6-phospho-D-gluconate + H2O (R02036, EC 4.2.1.12). Catalysed by phosphogluconate dehydratase: edd (DK48_2246).
4. 2-Dehydro-3-deoxy-6-phospho-D-gluconate <=> D-Glyceraldehyde 3-phosphate + Pyruvate (R05605, EC 4.1.2.14). Catalysed by 2-dehydro-3-deoxyphosphogluconate aldolase / (4S)-4-hydroxy-2-oxoglutarate aldolase: eda (DK48_2609).

[Further reactions]
* D-Fructose 1,6-bisphosphate <=> D-Glyceraldehyde 3-phosphate. D-Fructose 1,6-bisphosphate <=> Glycerone phosphate + D-Glyceraldehyde 3-phosphate (R01068, EC 4.1.2.13). Catalysed by fructose-bisphosphate aldolase, class II: fba (DK48_2336).
* D-Ribose 5-phosphate <=> 5-Phospho-alpha-D-ribose 1-diphosphate. ATP + D-Ribose 5-phosphate <=> AMP + 5-Phospho-alpha-D-ribose 1-diphosphate (R01049, EC 2.7.6.1). Catalysed by ribose-phosphate pyrophosphokinase: prs (DK48_613).
* 2-Dehydro-3-deoxy-D-gluconate => 2-Dehydro-3-deoxy-6-phospho-D-gluconate. ATP + 2-Dehydro-3-deoxy-D-gluconate <=> ADP + 2-Dehydro-3-deoxy-6-phospho-D-gluconate (R01541, EC 2.7.1.45). Catalysed by 2-dehydro-3-deoxygluconokinase: DK48_1249.
* D-Xylulose 5-phosphate => D-Glyceraldehyde 3-phosphate. D-Xylulose 5-phosphate + Orthophosphate <=> Acetyl phosphate + D-Glyceraldehyde 3-phosphate + H2O (R01621, EC 4.1.2.9). Catalysed by xylulose-5-phosphate/fructose-6-phosphate phosphoketolase: DK48_3004.
* D-Fructose 1,6-bisphosphate => D-Fructose 6-phosphate. D-Fructose 1,6-bisphosphate + H2O <=> D-Fructose 6-phosphate + Orthophosphate (R00762, EC 3.1.3.11). Catalysed by fructose-1,6-bisphosphatase I: DK48_2337; fructose-1,6-bisphosphatase II / sedoheptulose-1,7-bisphosphatase: glpX (DK48_852).
* alpha-D-Glucose 6-phosphate <=> beta-D-Fructose 6-phosphate (R02740, EC 5.3.1.9). Catalysed by glucose-6-phosphate isomerase: DK48_1790.
* D-Glycerate => 2-Phospho-D-glycerate. D-Glycerate + ATP <=> 2-Phospho-D-glycerate + ADP (R08572, EC 2.7.1.165). Catalysed by glycerate 2-kinase: DK48_1726.
* D-Ribose <=> D-Ribose 5-phosphate. ATP + D-Ribose <=> ADP + D-Ribose 5-phosphate (R01051, EC 2.7.1.15). Catalysed by ribokinase: rbsK (DK48_2682).
* alpha-D-Ribose 1-phosphate <=> D-Ribose 5-phosphate (R01057, EC 5.4.2.2). Catalysed by phosphoglucomutase: pgm (DK48_2049).
* Deoxyribose <=> 2-Deoxy-D-ribose 5-phosphate. 2-Deoxy-D-ribose 5-phosphate + ADP <=> Deoxyribose + ATP (R02750, EC 2.7.1.15). Catalysed by ribokinase: rbsK.
* D-Ribose 1,5-bisphosphate => 5-Phospho-alpha-D-ribose 1-diphosphate. D-Ribose 1,5-bisphosphate + ATP <=> 5-Phospho-alpha-D-ribose 1-diphosphate + ADP (R06836, EC 2.7.4.23). Catalysed by ribose 1,5-bisphosphokinase: phnN (DK48_1012).

[Modules complete in this genome]
* Glucuronate degradation, glucuronate => pyruvate + glyceraldehyde-3P (M00061)
* Pentose phosphate pathway (Pentose phosphate cycle) (M00004)
* PRPP biosynthesis, ribose-5P => PRPP (M00005)
* Pentose phosphate pathway, oxidative phase, glucose-6P => ribulose-5P (M00006)
* Pentose phosphate pathway, non-oxidative phase, fructose-6P => ribose-5P (M00007)
* Entner-Doudoroff pathway, glucose-6P => glyceraldehyde-3P + pyruvate (M00008)
